L-lysine biosynthesis III in Eubacterium ventriosum ATCC 27560
Subsystem of Generated by homology with MetaCyc database (JunGeng/Microbiota-D3), a genome-scale metabolic model of Eubacterium ventriosum ATCC 27560. It holds 6 reactions and 6 genes.

1. 4-hydroxy-tetrahydrodipicolinate synthase (DIHYDRODIPICSYN-RXN), EC 4.3.3.7
   L-aspartate 4-semialdehyde + pyruvate => (2S,4S)-4-hydroxy-2,3,4,5-tetrahydrodipicolinate + H+ + H2O  (system)
   Genes: dapA [WP_005360818.1]
   Evidence: PMID 20503968
   KEGG R10147, R02292

2. 4-hydroxy-tetrahydrodipicolinate reductase (RXN-14014), EC 1.17.1.8
   (2S,4S)-4-hydroxy-2,3,4,5-tetrahydrodipicolinate + NADH-P-OR-NOP + H+ => (S)-2,3,4,5-tetrahydrodipicolinate + NAD(P)+ + H2O  (system)
   Genes: dapB [WP_005360819.1]
   Evidence: PMID 4378965
   Rhea 35333; KEGG R04199, R04198

3. meso-diaminopimelate D-dehydrogenase;meso-diaminopimelate dehydrogenase (DIAMINOPIMELATE-DEHYDROGENASE-RXN), EC 1.4.1.16
   meso-diaminopimelate + NADP+ + H2O <=> ammonium + L-alpha-amino-epsilon-keto-pimelate + NADPH + H+  (system)
   Genes: NQ558_RS04880 [WP_005359162.1]
   Rhea 13564; KEGG R02755

4. diaminopimelate decarboxylase (DIAMINOPIMDECARB-RXN), EC 4.1.1.20
   meso-diaminopimelate + H+ => CO2 + L-lysine  (system)
   Genes: NQ558_RS09540 [WP_005361811.1]
   Rhea 15102; KEGG R00451

5. aspartate kinase;aspartokinase (ASPARTATEKIN-RXN), EC 2.7.2.4
   ATP + L-aspartate => ADP + L-aspartyl-4-phosphate  (system)
   Genes: NQ558_RS12525 [WP_005362066.1]
   Rhea 23779; KEGG R00480

6. aspartate semialdehyde dehydrogenase;aspartate-beta-semialdehyde dehydrogenase;aspartate-semialdehyde dehydrogenase (ASPARTATE-SEMIALDEHYDE-DEHYDROGENASE-RXN), EC 1.2.1.11
   L-aspartate 4-semialdehyde + NADP+ + phosphate <=> L-aspartyl-4-phosphate + NADPH + H+  (system)
   Genes: WP_040446053.1
   Rhea 24287; KEGG R02291

Genes: dapA, NQ558_RS04880, NQ558_RS09540, dapB, NQ558_RS12525, WP_040446053.1